One subsystem of Path2Models BMID000000140677, a genome-scale metabolic model of Nostoc azollae (strain 0708): 6 reactions and 8 genes.
The model assigns no subsystems; reactions are grouped by the KEGG pathway of their KEGG reaction, so a group may be only a fragment of its pathway. Arrows are two-way because the pipeline did not curate directions.

1. reduced ferredoxin:acetylene oxidoreductase (ATP-hydrolysing), EC 1.18.6.1
   2 H(+) + reduced ferredoxin + H2O + ATP + acetylene <=> oxidized ferredoxin + ADP + phosphate + ethene  (intracellular)
   Genes: Aazo_1345 or Aazo_1352 or Aazo_1353 or Aazo_1354 or Aazo_3771 or Aazo_3855

2. trans-3-Chloro-2-propene-1-ol:NAD+ oxidoreductase, EC 1.1.1.1
   H(+) + NADH(2-) + trans-3-Chloroallyl aldehyde <=> 3-chloroprop-2-en-1-ol + NAD(+)  (intracellular)
   Genes: Aazo_4639

3. cis-3-chloro-2-propene-1-ol:NAD+ oxidoreductase, EC 1.1.1.1
   H(+) + NADH(2-) + cis-3-Chloroallyl aldehyde <=> cis-3-chloroprop-2-en-1-ol + NAD(+)  (intracellular)
   Genes: Aazo_4639

4. Chloroacetaldehyde:NAD+ oxidoreductase, EC 1.2.1.-, 1.2.1.3
   2 H(+) + NADH(2-) + chloroacetate <=> chloroacetaldehyde + H2O + NAD(+)  (intracellular)
   Genes: Aazo_2358

5. R05237, EC 1.2.1.3
   H2O + trans-3-Chloroallyl aldehyde <=> 2 H(+) + 3-chloroacrylate  (intracellular)
   Genes: Aazo_2358

6. R05238, EC 1.2.1.3
   H2O + cis-3-Chloroallyl aldehyde <=> 2 H(+) + cis-3-Chloroacrylic acid  (intracellular)
   Genes: Aazo_2358

Genes: Aazo_1345, Aazo_1352, Aazo_1353, Aazo_1354, Aazo_3771, Aazo_3855, Aazo_4639, Aazo_2358

Subsystem: Chloroalkane and chloroalkene degradation